Cardiolipin Biosynthesis CL(12:0/18:2(9Z,11Z)/i-22:0/25:0) (SMP0265741)

Organism: Mus musculus
Category: Metabolite Pathway / Metabolic

Description:
Cardiolipin (CL) is an important component of the inner mitochondrial membrane where it constitutes about 20% of the total lipid composition. It is essential for the optimal function of numerous enzymes that are involved in mitochondrial energy metabolism (Wikipedia). Cardiolipin biosynthesis occurs mainly in the mitochondria, but there also exists an alternative synthesis route for CDP-diacylglycerol that takes place in the endoplasmic reticulum. This second route may supplement this pathway. All membrane-localized enzymes are coloured dark green in the image. First, dihydroxyacetone phosphate (or glycerone phosphate) from glycolysis is used by the cytosolic enzyme glycerol-3-phosphate dehydrogenase [NAD(+)] to synthesize sn-glycerol 3-phosphate. Second, the mitochondrial outer membrane enzyme glycerol-3-phosphate acyltransferase esterifies an acyl-group to the sn-1 position of sn-glycerol 3-phosphate to form 1-acyl-sn-glycerol 3-phosphate (lysophosphatidic acid or LPA). Third, the enzyme 1-acyl-sn-glycerol-3-phosphate acyltransferase converts LPA into phosphatidic acid (PA or 1,2-diacyl-sn-glycerol 3-phosphate) by esterifying an acyl-group to the sn-2 position of the glycerol backbone. PA is then transferred to the inner mitochondrial membrane to continue cardiolipin synthesis. Fourth, magnesium-dependent phosphatidate cytidylyltransferase catalyzes the conversion of PA into CDP-diacylglycerol. Fifth, CDP-diacylglycerol--glycerol-3-phosphate 3-phosphatidyltransferase synthesizes phosphatidylglycerophosphate (PGP). Sixth, phosphatidylglycerophosphatase and protein-tyrosine phosphatase dephosphorylates PGP to form phosphatidylglycerol (PG). Last, cardiolipin synthase catalyzes the synthesis of cardiolipin by transferring a phosphatidyl group from a second CDP-diacylglycerol to PG. It requires a divalent metal cation cofactor.

References:
PMID 3027100, PMID 3755721, PMID 3015943, PMID 1721057, PMID 16682971, PMID 16141072